Valine, leucine, and isoleucine metabolism in Escherichia coli O104 H4 str H112180280
Subsystem of AGORA2 Escherichia coli O104 H4 str H112180280, a genome-scale metabolic model of Escherichia coli O104 H4 str H112180280, version 2.01. It holds 32 reactions and 38 genes.

1. acyl-CoA dehydrogenase (Isobutiryl-CoA) (ACOADH2), EC 1.3.8.1
   2 isobutyryl-CoA(4-) + O2 => 2 2-Methylprop-2-enoyl-CoA + 2 H2O  (cytosol)
   Genes: GQU_RS0202795

2. (2S)-alpha-Leucine 2,3-aminomutase (ALAM)
   L-leucine <=> (3R)-beta-Leucine  (cytosol)
   Genes: GQU_RS0215155

3. dihydroxy-acid dehydratase (2,3-dihydroxy-3-methylbutanoate) (DHAD1), EC 4.2.1.9
   (R)-2,3-Dihydroxy-3-methylbutanoate => 3-methyl-2-oxobutanoate + H2O  (cytosol)
   Genes: 1042804.3.4972.peg

4. 3-methyl-2-oxobutanoate synthase (3MOBS), EC 2.3.3.13, 4.1.3.12
   3-Carboxy-3-hydroxy-4-methylpentanoate + CoA + H+ <=> 3-methyl-2-oxobutanoate + Acetyl-CoA + H2O  (cytosol)
   Genes: 1042804.3.4120.peg

5. Valine Transaminase (VALTA), EC 2.6.1.42, 2.6.1.6
   2-Oxoglutarate + L-valine <=> 3-methyl-2-oxobutanoate + L-glutamate  (cytosol)
   Genes: 1042804.3.4973_18.peg

6. Valine-pyruvate aminotransferase, reversible (VPAMTr), EC 2.6.1.66
   Pyruvate + L-valine <=> 3-methyl-2-oxobutanoate + L-alanine  (cytosol)
   Genes: 1042804.3.2884.peg

7. Isoleucine Transaminase (ILETA), EC 2.6.1.42
   2-Oxoglutarate + L-isoleucine <=> 3-methyl-2-oxopentanoate + L-glutamate  (cytosol)
   Genes: 1042804.3.4973_18.peg

8. 2-oxoisovalerate dehydrogenase (acylating; 3-methyl-2-oxopentanoate) (OIVD3), EC 1.2.1.25
   3-methyl-2-oxopentanoate + CoA + NAD+ => 2-methylbutanoyl-CoA(4-) + CO2 + NADH  (cytosol)

9. (S)-2-methylbutanoyl-CoA:oxygen 2,3-oxidoreductase (ACOAD20), EC 1.3.8.1
   2 2-methylbutanoyl-CoA(4-) + O2 => 2 2-methylcrotonoyl-CoA(4-) + 2 H2O  (cytosol)
   Genes: GQU_RS0202795

10. Leucine Transaminase (LEUTA), EC 2.6.1.42, 2.6.1.6, 2.6.1.67
   2-Oxoglutarate + L-leucine <=> 4-methyl-2-oxopentanoate + L-glutamate  (cytosol)
   Genes: 1042804.3.4973_18.peg

11. 2-oxoisovalerate dehydrogenase (acylating; 4-methyl-2-oxopentaoate) (OIVD1r), EC 1.2.1.25
   4-methyl-2-oxopentanoate + CoA + NAD+ <=> CO2 + Isovaleryl-CoA + NADH  (cytosol)

12. 3 hydroxyisobutyrate dehydrogenase (HIBD), EC 1.1.1.31
   3-hydroxy-2-methylpropanoate + NAD+ => 2-methyl-3-oxopropanoate + H+ + NADH  (cytosol)
   Genes: GQU_RS0215520 or GQU_RS0224050

13. (2R,3S)-3-methylmalate:NAD+ oxidoreductase (IPMD2)
   D-erythro-3-Methylmalate + NAD+ => 2-Oxobutanoate + CO2 + NADH  (cytosol)
   Genes: 1042804.3.4121.peg

14. (S)-2-Aceto-2-hydroxybutanoate pyruvate-lyase (carboxylating) (ACHBPL), EC 2.2.1.6
   2-Oxobutanoate + Hydroxy ethyl Thiamin diphosphate <=> (S)-2-Aceto-2-hydroxybutanoate + Thiamine diphosphate  (cytosol)
   Genes: 1042804.3.2727_6.peg or 1042804.3.2728_7.peg or 1042804.3.4114_7.peg or 1042804.3.4115_6.peg or 1042804.3.4974_7.peg or 1042804.3.4975_6.peg

15. (S)-2-Aceto-2-hydroxybutanoate isomerase (2AHBUTI), EC 1.1.1.86, 5.4.99.3
   (S)-2-Aceto-2-hydroxybutanoate <=> (R)-3-Hydroxy-3-methyl-2-oxopentanoate  (cytosol)
   Genes: (WP_001387186.1 or GQU_RS0223675) or (GQU_RS0223675 or WP_001387186.1)

16. (R)-2,3-Dihydroxy-3-methylpentanoate:NADP+ oxidoreductase (23DHMPO), EC 1.1.1.86
   (R)-2,3-Dihydroxy-3-methylpentanoate + NADP+ <=> (R)-3-Hydroxy-3-methyl-2-oxopentanoate + H+ + NADPH  (cytosol)
   Genes: (GQU_RS0223675 or WP_001387186.1) or (WP_001387186.1 or GQU_RS0223675)

17. ketol-acid reductoisomerase (2-Acetolactate) (KARA2), EC 1.1.1.86
   (S)-2-Aceto-2-hydroxybutanoate + H+ + NADPH <=> (R)-2,3-Dihydroxy-3-methylpentanoate + NADP+  (cytosol)
   Genes: 1042804.3.4969.peg

18. Dihydroxy-acid dehydratase (2,3-dihydroxy-3-methylpentanoate) (DHAD2), EC 4.2.1.9
   (R)-2,3-Dihydroxy-3-methylpentanoate => 3-methyl-2-oxopentanoate + H2O  (cytosol)
   Genes: 1042804.3.4972.peg

19. pyruvatethiamin diphosphate acetaldehydetransferase (ACLS_a), EC 2.2.1.6
   H+ + Pyruvate + Thiamine diphosphate => CO2 + Hydroxy ethyl Thiamin diphosphate  (cytosol)
   Genes: ((GQU_RS0223140 or GQU_RS0223650 or GQU_RS0201980 or WP_001252744.1 or GQU_RS02000000226665) and (GQU_RS0223645 or GQU_RS0201975 or GQU_RS0223145)) or (WP_000003820.1 or GQU_RS0202145) or (WP_000168480.1 or WP_001387298.1)

20. 2-Acetolactate pyruvate-lyase (carboxylating) (ACLS_b), EC 2.2.1.6
   (S)-2-Acetolactate + Thiamine diphosphate <=> Hydroxy ethyl Thiamin diphosphate + Pyruvate  (cytosol)
   Genes: 1042804.3.2727_6.peg or 1042804.3.2728_7.peg or 1042804.3.4114_7.peg or 1042804.3.4115_6.peg or 1042804.3.4974_7.peg or 1042804.3.4975_6.peg

21. acetolactate synthase (ACLS), EC 2.2.1.6
   H+ + 2 Pyruvate => (S)-2-Acetolactate + CO2  (cytosol)
   Genes: WP_000168480.1 or WP_001387298.1

22. (S)-2-Acetolactate isomerase (ALACI), EC 5.4.99.3, 1.1.1.86
   (S)-2-Acetolactate <=> 2-Oxo-3-hydroxyisovalerate  (cytosol)
   Genes: 1042804.3.4969.peg

23. ketol-acid reductoisomerase (2,3-dihydroxy-3-methylbutanoate) (KARA3), EC 1.1.1.86
   (R)-2,3-Dihydroxy-3-methylbutanoate + NADP+ <=> 2-Oxo-3-hydroxyisovalerate + H+ + NADPH  (cytosol)
   Genes: 1042804.3.4969.peg

24. ketol-acid reductoisomerase (2,3-dihydroxy-3-methylbutanoate) (KARA1), EC 1.1.1.86
   (R)-2,3-Dihydroxy-3-methylbutanoate + NADP+ <=> (S)-2-Acetolactate + H+ + NADPH  (cytosol)
   Genes: 1042804.3.4969.peg

25. Lipoamide synthase (LPAMS), EC 1.2.4.1
   S-Acetyldihydrolipoamide + Thiamine diphosphate => Hydroxy ethyl Thiamin diphosphate + lipoamide  (cytosol)
   Genes: GQU_RS0202145 or WP_000003820.1

26. 3-isopropylmalate dehydrogenase (EC 1.1.1.85) (IPMDr)
   3-Carboxy-2-hydroxy-4-methylpentanoate + NAD+ <=> 3-Carboxy-4-methyl-2-oxopentanoate + H+ + NADH  (cytosol)
   Genes: 1042804.3.4121.peg

27. 2-Oxo-4-methyl-3-carboxypentanoate decarboxylation (OMCDC), EC 1.1.1.85
   3-Carboxy-4-methyl-2-oxopentanoate + H+ => 4-methyl-2-oxopentanoate + CO2  (cytosol)

28. 3-isopropylmalate dehydratase (IPPMIa), EC 4.2.1.33
   3-Carboxy-2-hydroxy-4-methylpentanoate <=> 2-Isopropylmaleate + H2O  (cytosol)
   Genes: 1042804.3.4122_15.peg or 1042804.3.4123_16.peg

29. 2-isopropylmalate hydratase (IPPMIb), EC 4.2.1.33
   2-Isopropylmaleate + H2O <=> 3-Carboxy-3-hydroxy-4-methylpentanoate  (cytosol)
   Genes: 1042804.3.4122_15.peg or 1042804.3.4123_16.peg

30. 2-Methylacetyl-CoA thiolase (MACCOAT), EC 2.3.1.16
   2-methylacetoacetyl-CoA(4-) + CoA => Acetyl-CoA + Propanoyl-CoA  (cytosol)
   Genes: GQU_RS0224045 or WP_000531990.1 or WP_000438788.1 or GQU_RS0215525

31. Methylmalonyl Coenzyme A Decarboxylase (MMCD), EC 4.1.1.9
   H+ + (S)-methylmalonyl-CoA(5-) => CO2 + Propanoyl-CoA  (cytosol)
   Genes: WP_000122080.1 or GQU_RS0218490

32. (2R,3S)-2-methylmalyl-CoA hydro-lyase (2-methylfumaryl-CoA-forming) (MMCOAHL)
   L-erythro-3-Methylmalyl-CoA <=> H2O + H+ + Mesaconyl-CoA  (cytosol)
   Genes: GQU_RS0224050 or GQU_RS0215520